Organism: Homo sapiens
Category: Metabolic

## Description
A triglyceride (TG, triacylglycerol, TAG, or triacylglyceride) is an ester derived from glycerol and three fatty acids. Triglycerides are the main constituents of body fat in humans and other animals, as well as vegetable fat. They are also present in the blood to enable the bidirectional transference of adipose fat and blood glucose from the liver, and are a major component of human skin oils. (Wikipedia) De novo biosynthesis of triglycerides is also known as the phosphatidic acid pathway, and it is mainly associated with the liver and adipose tissue. All membrane-localized enzymes are coloured dark green in the image. First, dihydroxyacetone phosphate (or glycerone phosphate) from glycolysis is used by the cytosolic enzyme glycerol-3-phosphate dehydrogenase [NAD(+)] to synthesize sn-glycerol 3-phosphate. Second, the mitochondrial outer membrane enzyme glycerol-3-phosphate acyltransferase esterifies an acyl-group to the sn-1 position of sn-glycerol 3-phosphate to form 1-acyl-sn-glycerol 3-phosphate (lysophosphatidic acid or LPA). The next three steps are localized to the endoplasmic reticulum membrane. The enzyme 1-acyl-sn-glycerol-3-phosphate acyltransferase converts LPA into phosphatidic acid (1,2-diacyl-sn-glycerol 3-phosphate) by esterifying an acyl-group to the sn-2 position of the glycerol backbone. Next, magnesium-dependent phosphatidate phosphatase catalyzes the conversion of phosphatidic acid into diacylglycerol. Last, the enzyme diacylglycerol O-acyltransferase synthesizes triacylglycerol from diacylglycerol and a fatty acyl-CoA.

## Steps
1. NADH + Dihydroxyacetone phosphate + Hydrogen Ion => NAD + Glycerol 3-phosphate; catalyst: Glycerol-3-phosphate dehydrogenase [NAD(+)], cytoplasmic (GPD1)
2. Eicosanoyl-CoA + Glycerol 3-phosphate => Coenzyme A + LPA(20:0/0:0); catalyst: Glycerol-3-phosphate acyltransferase 1, mitochondrial (GPAM)
3. LPA(20:0/0:0) + Isoeicosanoyl-CoA => Coenzyme A + PA(20:0/i-20:0); catalyst: 1-acyl-sn-glycerol-3-phosphate acyltransferase alpha (AGPAT1)
4. Water + PA(20:0/i-20:0) => DG(20:0/i-20:0/0:0) + Phosphate; catalyst: Phosphatidate phosphatase LPIN1 (LPIN1)
5. Pentadecanoyl-CoA + DG(20:0/i-20:0/0:0) => Coenzyme A + TG(20:0/i-20:0/15:0); catalyst: Diacylglycerol O-acyltransferase 1 (DGAT1)

## Linked pathways
Glycolysis via Dihydroxyacetone phosphate

## Proteins
Glycerol-3-phosphate acyltransferase 1, mitochondrial (GPAM, Q9HCL2); Glycerol-3-phosphate dehydrogenase [NAD(+)], cytoplasmic (GPD1, P21695); 1-acyl-sn-glycerol-3-phosphate acyltransferase alpha (AGPAT1, Q99943); Diacylglycerol O-acyltransferase 1 (DGAT1, O75907); Phosphatidate phosphatase LPIN1 (LPIN1, Q14693)

## Metabolites
Coenzyme A; DG(20:0/i-20:0/0:0); Dihydroxyacetone phosphate; Eicosanoyl-CoA; Glycerol 3-phosphate; Hydrogen Ion; Isoeicosanoyl-CoA; LPA(20:0/0:0); NAD; NADH; PA(20:0/i-20:0); Pentadecanoyl-CoA; Phosphate; TG(20:0/i-20:0/15:0); Water

## References
PMID 18238778, PMID 21873652, PMID 16214399, PMID 8944226, PMID 24549054, PMID 7772607, PMID 14702039, PMID 17974005

Pathway: De Novo Triacylglycerol Biosynthesis TG(20:0/i-20:0/15:0) (SMP0034306, PW035208)